One subsystem of 2702.164 (emmamglass/bacterialvaginosis_interactions), a genome-scale metabolic model of Gardnerella vaginalis: 4 reactions and 3 genes.
The model file names no subsystems; reactions are grouped by the subsystem or pathway that their identifiers have in BiGG, VMH, KEGG or MetaCyc, so a group may be only a fragment of its pathway.
Gene identifiers with a prefix, such as gvh:HMPREF9231_0304, appear to be sequence matches in KEGG and can belong to other species.

reaction | equation | compartment | EC | gene rule | PMID
Propionyl-Coa Carboxylase | Propionyl-CoA + ATP + H2CO3 => D-methylmalonyl-CoA + ADP + Phosphate + H+ | cytosol | 6.4.1.3 | gvh:HMPREF9231_0304 or gvg:HMPREF0421_21230 | -
Valine Transaminase | 2-Oxoglutarate + L-Valine <=> 3-Methyl-2-oxobutanoate + L-Glutamate | cytosol | 2.6.1.42, 2.6.1.6 | gva:HMPREF0424_0858 | -
Isoleucine Transaminase | L-Isoleucine + 2-Oxoglutarate <=> 3MOP + L-Glutamate | cytosol | 2.6.1.42 | gva:HMPREF0424_0858 | -
BRANCHED-CHAINAMINOTRANSFERLEU-RXN | L-Leucine + 2-Oxoglutarate <=> 4MOP + L-Glutamate | cytosol | 2.6.1.42, 2.6.1.6, 2.6.1.67 | gva:HMPREF0424_0858 | -

Subsystem: Valine, leucine and isoleucine degradation